# Pyruvate metabolism - Klebsiella pneumoniae 32192
KEGG pathway kpne00620
Organism: Klebsiella pneumoniae 32192 (Prokaryotes > Bacteria > Enterobacteria > Klebsiella)
Derived from the reference map by orthology, which does not show that the pathway is active here.
Class: Metabolism > Carbohydrate metabolism

Pyruvate oxidation, pyruvate => acetyl-CoA (module M00307, complete in this genome)
1. Pyruvate + Thiamin diphosphate => 2-(alpha-Hydroxyethyl)thiamine diphosphate. Pyruvate + Thiamin diphosphate <=> 2-(alpha-Hydroxyethyl)thiamine diphosphate + CO2 (R00014, EC 1.2.4.1). Catalysed by pyruvate dehydrogenase E1 component: aceE (KU54_022300).
2. 2-(alpha-Hydroxyethyl)thiamine diphosphate + Enzyme N6-(lipoyl)lysine <=> [Dihydrolipoyllysine-residue acetyltransferase] S-acetyldihydrolipoyllysine + Thiamin diphosphate (R03270, EC 1.2.4.1). Catalysed by pyruvate dehydrogenase E1 component: aceE.
3. [Dihydrolipoyllysine-residue acetyltransferase] S-acetyldihydrolipoyllysine <=> Acetyl-CoA + Enzyme N6-(dihydrolipoyl)lysine. Acetyl-CoA + Enzyme N6-(dihydrolipoyl)lysine <=> CoA + [Dihydrolipoyllysine-residue acetyltransferase] S-acetyldihydrolipoyllysine (R02569, EC 2.3.1.12). Catalysed by pyruvate dehydrogenase E2 component (dihydrolipoyllysine-residue acetyltransferase): aceF (KU54_022295), KU54_021490.
  Alternative to steps 1-3: Pyruvate => Acetyl-CoA. Pyruvate + CoA + NAD+ <=> Acetyl-CoA + CO2 + NADH + H+ (R00209, EC 1.2.1.104). Catalysed by pyruvate dehydrogenase E1 component: aceE; dihydrolipoyl dehydrogenase: KU54_022290, KU54_021495; pyruvate dehydrogenase E2 component (dihydrolipoyllysine-residue acetyltransferase): aceF, KU54_021490. Alternatively: 2 Reduced ferredoxin + Acetyl-CoA + CO2 + 2 H+ <=> 2 Oxidized ferredoxin + Pyruvate + CoA (R01196, EC 1.2.7.1). Catalysed by pyruvate-ferredoxin/flavodoxin oxidoreductase: KU54_014415. Alternatively: Pyruvate + CoA + Oxidized flavodoxin <=> Acetyl-CoA + CO2 + Reduced flavodoxin (R10866, EC 1.2.8.1). Catalysed by pyruvate-ferredoxin/flavodoxin oxidoreductase: KU54_014415.
4. Enzyme N6-(dihydrolipoyl)lysine <=> Enzyme N6-(lipoyl)lysine. Enzyme N6-(dihydrolipoyl)lysine + NAD+ <=> Enzyme N6-(lipoyl)lysine + NADH + H+ (R07618, EC 1.8.1.4). Catalysed by dihydrolipoyl dehydrogenase: KU54_022290, KU54_021495.

Phosphate acetyltransferase-acetate kinase pathway, acetyl-CoA => acetate (module M00579, complete in this genome)
1. Acetyl-CoA <=> Acetyl phosphate. Acetyl-CoA + Orthophosphate <=> CoA + Acetyl phosphate (R00230, EC 2.3.1.8). Catalysed by phosphotransacetylase: KU54_007070; phosphate acetyltransferase: KU54_007630.
2. Acetyl phosphate <=> Acetate. ATP + Acetate <=> ADP + Acetyl phosphate (R00315, EC 2.7.2.1). Catalysed by acetate kinase: KU54_007635.

CAM (Crassulacean acid metabolism), dark (module M00168, complete in this genome)
1. Phosphoenolpyruvate + CO2 => Oxaloacetate. Orthophosphate + Oxaloacetate <=> H2O + Phosphoenolpyruvate + CO2 (R00345, EC 4.1.1.31). Catalysed by phosphoenolpyruvate carboxylase: KU54_026285.
2. Oxaloacetate <=> (S)-Malate. (S)-Malate + NAD+ <=> Oxaloacetate + NADH + H+ (R00342, EC 1.1.1.37). Catalysed by malate dehydrogenase: KU54_002535.

Further reactions
  (S)-Malate <=> Pyruvate + CO2. (S)-Malate + NADP+ <=> Pyruvate + CO2 + NADPH + H+ (R00216, EC 1.1.1.40). Catalysed by malate dehydrogenase (oxaloacetate-decarboxylating)(NADP+): KU54_007045.
  Pyruvate <=> Phosphoenolpyruvate. ATP + Pyruvate + H2O <=> AMP + Phosphoenolpyruvate + Orthophosphate (R00199, EC 2.7.9.2). Catalysed by pyruvate, water dikinase: KU54_010595.
  Phosphoenolpyruvate => Pyruvate. ATP + Pyruvate <=> ADP + Phosphoenolpyruvate (R00200, EC 2.7.1.40). Catalysed by pyruvate kinase: KU54_009455, KU54_010750.
  Acetyl phosphate => Acetate. Acetyl phosphate + H2O <=> Acetate + Orthophosphate (R00317, EC 3.6.1.7). Catalysed by acylphosphatase: KU54_017010.
  Acetyl-CoA + Formate <=> Pyruvate. Acetyl-CoA + Formate <=> CoA + Pyruvate (R00212, EC 2.3.1.54). Catalysed by formate C-acetyltransferase: KU54_017330, KU54_009885.
  Acetate <=> Acetyl adenylate. ATP + Acetate <=> Diphosphate + Acetyl adenylate (R00316, EC 6.2.1.1). Catalysed by acetyl-CoA synthetase: KU54_024990.
  Acetyl adenylate <=> Acetyl-CoA. Acetyl adenylate + CoA <=> AMP + Acetyl-CoA (R00236, EC 6.2.1.1). Catalysed by acetyl-CoA synthetase: KU54_024990.
  Acetyl-CoA => Acetoacetyl-CoA. 2 Acetyl-CoA <=> CoA + Acetoacetyl-CoA (R00238, EC 2.3.1.9). Catalysed by acetyl-CoA C-acetyltransferase: KU54_011170, KU54_013080, KU54_004765.
  Acetyl-CoA => (S)-Malate. (S)-Malate + CoA <=> Acetyl-CoA + H2O + Glyoxylate (R00472, EC 2.3.3.9). Catalysed by malate synthase: KU54_025440.
  (S)-Malate <=> Pyruvate. (S)-Malate + NAD+ <=> Pyruvate + CO2 + NADH + H+ (R00214, EC 1.1.1.38). Catalysed by malate dehydrogenase (oxaloacetate-decarboxylating): KU54_012225.
  Pyruvate => Acetate. Pyruvate + Ubiquinone + H2O <=> Acetate + Ubiquinol + CO2 (R03145, EC 1.2.5.1). Catalysed by pyruvate dehydrogenase (quinone): KU54_017475.
  Acetyl-CoA => Malonyl-CoA. ATP + Acetyl-CoA + HCO3- <=> ADP + Orthophosphate + Malonyl-CoA (R00742, EC 6.4.1.2). Catalysed by acetyl-CoA carboxylase, biotin carboxylase subunit: KU54_002425; acetyl-CoA carboxylase carboxyl transferase subunit alpha: KU54_021855; acetyl-CoA carboxylase carboxyl transferase subunit beta: KU54_007530; acetyl-CoA carboxylase biotin carboxyl carrier protein: KU54_002430.
  Acetyl-CoA <=> Acetate. Acetyl-CoA + Propanoate <=> Acetate + Propanoyl-CoA (R00928, EC 2.8.3.1). Catalysed by propionate CoA-transferase: KU54_013070.
  Acetyl-CoA => alpha-Isopropylmalate. alpha-Isopropylmalate + CoA <=> Acetyl-CoA + 3-Methyl-2-oxobutanoic acid + H2O (R01213, EC 2.3.3.13). Catalysed by 2-isopropylmalate synthase: KU54_022505, KU54_006020.
  Pyruvate <=> (R)-Lactate. (R)-Lactate + Quinone <=> Pyruvate + Hydroquinone (R11591, EC 1.1.5.12). Catalysed by D-lactate dehydrogenase (quinone): KU54_008240.
  (R)-Lactate <=> Pyruvate. (R)-Lactate + NAD+ <=> Pyruvate + NADH + H+ (R00704, EC 1.1.1.28). Catalysed by D-lactate dehydrogenase (quinone): KU54_008240; D-lactate dehydrogenase: KU54_014400.
  Oxaloacetate <=> Phosphoenolpyruvate. ATP + Oxaloacetate <=> ADP + Phosphoenolpyruvate + CO2 (R00341, EC 4.1.1.49). Catalysed by phosphoenolpyruvate carboxykinase (ATP): KU54_009925, KU54_001760.
  Phosphoenolpyruvate => Pyruvate. Nucleoside triphosphate + Pyruvate <=> NDP + Phosphoenolpyruvate (R02320, EC 2.7.1.40). Catalysed by pyruvate kinase: KU54_009455, KU54_010750.
  Oxaloacetate => Pyruvate. Oxaloacetate + 2 Sodium cation <=> Pyruvate + CO2 + 2 Sodium cation (R12212, EC 7.2.4.2). Catalysed by oxaloacetate decarboxylase (Na+ extruding) subunit alpha: KU54_022775; oxaloacetate decarboxylase (Na+ extruding) subunit gamma: KU54_022770; carboxybiotin decarboxylase: KU54_022780.
  (S)-Malate <=> Fumarate. (S)-Malate <=> Fumarate + H2O (R01082, EC 4.2.1.2). Catalysed by fumarate hydratase D: KU54_010765; fumarate hydratase, class I: KU54_013935, KU54_014100; fumarate hydratase, class II: fumC (KU54_014095).
  Fumarate => Succinate. Quinone + Succinate <=> Hydroquinone + Fumarate (R02164, EC 1.3.5.1). Catalysed by succinate dehydrogenase flavoprotein subunit: KU54_024545; succinate dehydrogenase iron-sulfur subunit: KU54_024550; succinate dehydrogenase subunit C: KU54_024555; succinate dehydrogenase subunit D: KU54_024560.
  (S)-Malate <=> Oxaloacetate. (S)-Malate + FAD <=> Oxaloacetate + FADH2 (R01257, EC 1.1.5.4). Catalysed by malate dehydrogenase (quinone): KU54_013890, KU54_007935.
  (S)-Lactate => Pyruvate. (S)-Lactate + 2 Ferricytochrome c <=> Pyruvate + 2 Ferrocytochrome c + 2 H+ (R00196, EC 1.1.2.3). Catalysed by L-lactate dehydrogenase (cytochrome): lldD (KU54_000825), KU54_010685.
  (S)-Lactate <=> Pyruvate. (S)-Lactate + NAD+ <=> Pyruvate + NADH + H+ (R00703, EC 1.1.1.27). Catalysed by L-lactate dehydrogenase: ldh (KU54_013415).
  Ethanol <=> Acetaldehyde. Ethanol + NADP+ <=> Acetaldehyde + NADPH + H+ (R00746, EC 1.1.1.2). Catalysed by alcohol/geraniol dehydrogenase (NADP+): KU54_023835; alcohol dehydrogenase (NADP+): KU54_000435.
  Acetaldehyde <=> Acetyl-CoA. Acetaldehyde + CoA + NAD+ <=> Acetyl-CoA + NADH + H+ (R00228, EC 1.2.1.10). Catalysed by aldehyde dehydrogenase: KU54_007085; acetaldehyde dehydrogenase / alcohol dehydrogenase: KU54_010380; acetaldehyde dehydrogenase: KU54_010835.
  Acetaldehyde <=> Acetate. Acetaldehyde + NADP+ + H2O <=> Acetate + NADPH + H+ (R00711, EC 1.2.1.-). Catalysed by aldehyde dehydrogenase: KU54_006165.
  Ethanol <=> Acetaldehyde. Ethanol + NAD+ <=> Acetaldehyde + NADH + H+ (R00754, EC 1.1.1.1). Catalysed by alcohol dehydrogenase: KU54_026485; S-(hydroxymethyl)glutathione dehydrogenase / alcohol dehydrogenase: KU54_011680; alcohol dehydrogenase: KU54_007095; acetaldehyde dehydrogenase / alcohol dehydrogenase: KU54_010380; alcohol dehydrogenase, propanol-preferring: adhP (KU54_012195).
  (R)-S-Lactoylglutathione => (R)-Lactate. (R)-S-Lactoylglutathione + H2O <=> Glutathione + (R)-Lactate (R01736, EC 3.1.2.6). Catalysed by hydroxyacylglutathione hydrolase: KU54_021710, KU54_017215.
  (R)-Lactaldehyde <=> Methylglyoxal. (R)-Lactaldehyde + NAD+ <=> Methylglyoxal + NADH + H+ (R02527, EC 1.1.1.79). Catalysed by glyoxylate/hydroxypyruvate reductase: KU54_006230, ghrA (KU54_016485).
  Methylglyoxal => Pyruvate. Methylglyoxal + NAD+ + H2O <=> Pyruvate + NADH + H+ (R00203, EC 1.2.1.22). Catalysed by lactaldehyde dehydrogenase / glycolaldehyde dehydrogenase: KU54_014175.
  (S)-Lactaldehyde => (S)-Lactate. (S)-Lactaldehyde + NAD+ + H2O <=> (S)-Lactate + NADH + H+ (R01446, EC 1.2.1.22). Catalysed by lactaldehyde dehydrogenase / glycolaldehyde dehydrogenase: KU54_014175.
  (R)-S-Lactoylglutathione <=> Methylglyoxal. (R)-S-Lactoylglutathione <=> Glutathione + Methylglyoxal (R02530, EC 4.4.1.5). Catalysed by lactoylglutathione lyase: KU54_013060, KU54_011330, KU54_011490.
  Ethanol => Acetaldehyde. Ethanol + Ubiquinone <=> Acetaldehyde + Ubiquinol (R09479, EC 1.1.5.5). Catalysed by alcohol dehydrogenase (quinone), cytochrome c subunit: KU54_011025.

Other genes on the map
  KU54_001005: bifunctional glyoxylate/hydroxypyruvate reductase B [K00090; EC 1.1.1.79, 1.1.1.81, 1.1.1.215]

Compounds on the reference map, across all species
Pyruvate; Acetyl-CoA; Acetate; Oxaloacetate; Succinate; Formate; Thiamin diphosphate; Phosphoenolpyruvate; Malonyl-CoA; Acetaldehyde; Fumarate; (S)-Malate; (S)-Lactate; Acetyl phosphate; (R)-Lactate; Acetoacetyl-CoA; (S)-Lactaldehyde; Ethanol; Methylglyoxal; (R)-Lactaldehyde; (R)-2-Hydroxybutane-1,2,4-tricarboxylate; (R)-2-Ethylmalate; alpha-Isopropylmalate; Acetylenedicarboxylate; (R)-S-Lactoylglutathione; 2-Hydroxyethylenedicarboxylate; 2-(alpha-Hydroxyethyl)thiamine diphosphate; Acetyl adenylate; 2-Propylmalate; Enzyme N6-(lipoyl)lysine; Enzyme N6-(dihydrolipoyl)lysine; [Dihydrolipoyllysine-residue acetyltransferase] S-acetyldihydrolipoyllysine

Modules complete in this genome
  Phosphate acetyltransferase-acetate kinase pathway, acetyl-CoA => acetate (M00579)
  CAM (Crassulacean acid metabolism), dark (M00168)
  Pyruvate oxidation, pyruvate => acetyl-CoA (M00307)

Related pathways
  Glycolysis / Gluconeogenesis; Citrate cycle (TCA cycle); Fatty acid biosynthesis; Alanine, aspartate and glutamate metabolism; Glycine, serine and threonine metabolism; Valine, leucine and isoleucine biosynthesis; Lysine biosynthesis; Glyoxylate and dicarboxylate metabolism; Propanoate metabolism; Butanoate metabolism; Nicotinate and nicotinamide metabolism
